GCA_003697165.2 (dienerlab/2026_strain_course): staphyloferrin A biosynthesis
Organism: an organism or community that the file does not name
5 reactions and 6 genes.

1. glutamine racemase (rxn00417_c0), EC 5.1.1.10, 5.1.1.1
   L-Glutamine ⇌ D-Glutamine  (cytosol)
   Genes: CP033092_2_2262 or CP033092_2_2653 or CP033092_2_4226 or CP033092_2_705 or CP033092_2_938 or CP033092_2_965

2. serine racemase (rxn00425_c0), EC 5.1.1.10, 5.1.1.1
   L-Serine ⇌ D-Serine  (cytosol)
   Genes: CP033092_2_2262 or CP033092_2_2653 or CP033092_2_4226 or CP033092_2_705 or CP033092_2_938 or CP033092_2_965

3. ornithine racemase (rxn00472_c0), EC 5.1.1.10, 5.1.1.1
   Ornithine ⇌ D-Ornithine  (cytosol)
   Genes: CP033092_2_2262 or CP033092_2_2653 or CP033092_2_4226 or CP033092_2_705 or CP033092_2_938 or CP033092_2_965

4. 2-Amino-3-mercaptopropionic acid racemase (rxn00652_c0), EC 5.1.1.10, 5.1.1.1
   L-Cysteine ⇌ D-Cysteine  (cytosol)
   Genes: CP033092_2_2262 or CP033092_2_2653 or CP033092_2_4226 or CP033092_2_705 or CP033092_2_938 or CP033092_2_965

5. amino-acid racemase (rxn05955_c0), EC 5.1.1.10, 5.1.1.1
   L-Amino acid ⇌ D-Amino acid  (cytosol)
   Genes: CP033092_2_2262 or CP033092_2_2653 or CP033092_2_4226 or CP033092_2_705 or CP033092_2_938 or CP033092_2_965

Genes: CP033092_2_2262, CP033092_2_2653, CP033092_2_4226, CP033092_2_705, CP033092_2_938, CP033092_2_965